Nitrogen metabolism in an organism or community that the file does not name
Subsystem of bin93.mdl (vicru93/Community-scale-metabolic-modelling-in-AD), a genome-scale metabolic model of an organism or community that the file does not name. It holds 5 reactions and 2 genes.
The model file names no subsystems; reactions are grouped by the subsystem or pathway that their identifiers have in BiGG, VMH, KEGG or MetaCyc, so a group may be only a fragment of its pathway.

1. ammonia:NAD+ oxidoreductase, EC 1.7.99.1, 1.7.1.10
   H2O + NAD + NH3 ⇌ NADH + 2 H+ + Hydroxylamine  (cytosol)
   Genes: bin93.fa_assembly.RAST.CDS.411_mRNA and bin93.fa_assembly.RAST.CDS.411

2. carbamate hydro-lyase, EC 4.2.1.104, 3.5.1.110
   2 H+ + Carbamate → CO2 + NH3  (cytosol)

3. carbonate hydro-lyase (carbon-dioxide-forming), EC 4.2.1.1
   H2O + CO2 → H+ + H2CO3  (cytosol)

4. nitrite Reductase (Menaquinole-8, periplasm)
   2 H2O + NH3 + 3 Menaquinone 8 → 2 H+ + Nitrite + 3 Menaquinol 8  (cytosol)

5. nitrite Reductase (Ubiquinole-8, periplasm)
   2 H+ + Nitrite + 3 Ubiquinol-8 → 2 H2O + NH3 + 3 Ubiquinone-8  (cytosol)